A KEGG organism pathway
Organism: Erwinia amylovora CFBP1430 (Prokaryotes > Bacteria > Enterobacteria > Erwinia)
Derived from the reference map by orthology, which does not show that the pathway is active here.

## Genes
- recJ (EAMY_0656): Single-stranded DNA-specific exonuclease [K07462; EC 3.1.-.-]
- ssb (EAMY_3296): Single-stranded DNA-binding protein [K03111]
- recF (EAMY_3676): DNA replication and repair protein recF [K03629]
- recO (EAMY_2620): DNA repair protein recO (Recombination protein O) [K03584]
- recR (EAMY_1018): Recombination protein recR [K06187]
- recA (EAMY_0805): Recombinase A [K03553]
- polA (EAMY_0029): DNA polymerase I [K02335; EC 2.7.7.7]
- ruvA (EAMY_2064): Holliday junction ATP-dependent DNA helicase ruvA [K03550]
- ruvB (EAMY_2063): Holliday junction ATP-dependent DNA helicase ruvB [K03551; EC 5.6.2.4]
- ruvC (EAMY_2065): Holliday junction nuclease [K01159; EC 3.1.21.10]
- recG (EAMY_0047): ATP-dependent DNA helicase RecG [K03655; EC 5.6.2.4]
- recB (EAMY_0711): DNA helicase, ATP-dependent dsDNA/ssDNA exonuclease V subunit, ssDNA endonuclease [K03582; EC 3.1.11.5]
- recC (EAMY_0709): Exonuclease V gamma subunit [K03583; EC 3.1.11.5]
- recD (EAMY_0712): exodeoxyribonuclease V alpha chain [K03581; EC 3.1.11.5]
- dnaE (EAMY_2744): DNA polymerase III alpha subunit [K02337; EC 2.7.7.7]
- dnaN (EAMY_3677): DNA polymerase III, beta-subunit [K02338; EC 2.7.7.7]
- dnaX (EAMY_1016): DNA polymerase III, tau and gamma subunits [K02343; EC 2.7.7.7]
- holA (EAMY_1122): DNA polymerase III, delta subunit [K02340; EC 2.7.7.7]
- holB (EAMY_1480): DNA polymerase III, delta' subunit [K02341; EC 2.7.7.7]
- dnaQ (EAMY_0844): DNA polymerase III epsilon subunit [K02342; EC 2.7.7.7]
- holE (EAMY_2043): DNA polymerase III, theta subunit [K02345; EC 2.7.7.7]
- holC (EAMY_0375): DNA polymerase III, chi subunit [K02339; EC 2.7.7.7]
- holD (EAMY_3032): DNA polymerase III, psi subunit [K02344; EC 2.7.7.7]
- priA (EAMY_0135): Primosomal protein N' [K04066; EC 5.6.2.4]
- priB (EAMY_3144): Primosomal replication protein n [K02686]
- priC (EAMY_1013): primosomal replication protein N'' [K04067]

The pathway described above: Homologous recombination - Erwinia amylovora CFBP1430
KEGG pathway eam03440
Class: Genetic Information Processing > Replication and repair
